One subsystem of Phenylobacterium-zucineum (paromita98/RECONSTRUCTION-OF-GENOME-SCALE-METABOLIC-MODEL), a genome-scale metabolic model of Phenylobacterium zucineum: 57 reactions and 9 genes.

1. 2,5-dioxopentanoate:NADP+ 5-oxidoreductase, EC 1.2.1.3, 1.1.1.70
   H2O + NADP + 2,5-Dioxopentanoate <=> 2 H+ + 2-Oxoglutarate + NADPH  (cytosol)
   Genes: NC_011144_1_1133377_1131989 or NC_011144_1_1842043_1843404 or NC_011144_1_2233759_2232326 or NC_011144_1_2827533_2826115 or NC_011144_1_3263137_3261725
   KEGG R00264; MetaNetX MNXR106443

2. Formyl-CoA hydrolase, EC 3.1.2.10
   H2O + Formyl-CoA => 2 H+ + CoA + Formate  (cytosol)
   KEGG R00521; MetaNetX MNXR99473

3. Acetaldehyde:NAD+ oxidoreductase, EC 1.2.1.3, 1.1.1.70
   H2O + NAD + Acetaldehyde => 2 H+ + NADH + Acetate  (cytosol)
   Genes: NC_011144_1_1133377_1131989 or NC_011144_1_1842034_1843413 or NC_011144_1_2233684_2232263 or NC_011144_1_2827533_2826115 or NC_011144_1_3263137_3261725
   KEGG R00710; MetaNetX MNXR95749

4. 3-aminopropanal:NAD+ oxidoreductase, EC 1.2.1.3, 1.1.1.70
   2 H+ + NADH + beta-Alanine <=> H2O + NAD + 3-Aminopropanal  (cytosol)
   Genes: NC_011144_1_1133377_1131989 or NC_011144_1_1842034_1843413 or NC_011144_1_2233684_2232263 or NC_011144_1_2827533_2826115 or NC_011144_1_3263137_3261725
   KEGG R00904; MetaNetX MNXR95748

5. Butanoate:CoA ligase (AMP-forming), EC 6.2.1.2, 6.2.1.3
   ATP + CoA + Butyrate => H+ + AMP + PPi + Butyryl-CoA  (cytosol)
   Genes: NC_011144_1_2306862_2308418 or NC_011144_1_2389180_2390715
   KEGG R01176; MetaNetX MNXR106852

6. Palmitate:CoA ligase (AMP-forming), EC 6.2.1.2, 6.2.1.3
   ATP + CoA + Palmitate => H+ + AMP + PPi + Palmitoyl-CoA  (cytosol)
   Genes: NC_011144_1_2306862_2308418 or NC_011144_1_2389180_2390715
   KEGG R01280; MetaNetX MNXR99153

7. D-Glyceraldehyde:NAD+ oxidoreductase, EC 1.2.1.3, 1.1.1.70
   H2O + NAD + D-Glyceraldehyde => 2 H+ + NADH + Glycerate  (cytosol)
   Genes: NC_011144_1_1133377_1131989 or NC_011144_1_1842043_1843404 or NC_011144_1_2233759_2232326 or NC_011144_1_2827533_2826115 or NC_011144_1_3263137_3261725
   KEGG R01752; MetaNetX MNXR100310

8. 4-Aminobutyraldehyde:NAD+ oxidoreductase, EC 1.2.1.3, 1.1.1.70
   H2O + NADP + 4-Aminobutanal => 2 H+ + NADPH + GABA  (cytosol)
   Genes: NC_011144_1_1133377_1131989 or NC_011144_1_1842043_1843404 or NC_011144_1_2233759_2232326 or NC_011144_1_2827533_2826115 or NC_011144_1_3263137_3261725
   KEGG R01986; MetaNetX MNXR94991

9. 4-aminobutanal:NAD+ 1-oxidoreductase, EC 1.2.1.3, 1.1.1.70
   H2O + NAD + 4-Aminobutanal => 2 H+ + NADH + GABA  (cytosol)
   Genes: NC_011144_1_1133377_1131989 or NC_011144_1_1842043_1843404 or NC_011144_1_2233759_2232326 or NC_011144_1_2827533_2826115 or NC_011144_1_3263137_3261725
   KEGG R02549; MetaNetX MNXR95191

10. Indole-3-acetaldehyde:NAD+ oxidoreductase, EC 1.2.1.3, 1.1.1.70
   H2O + NAD + Indoleacetaldehyde <=> 2 H+ + NADH + Indoleacetate  (cytosol)
   Genes: NC_011144_1_1133377_1131989 or NC_011144_1_1842043_1843404 or NC_011144_1_2233759_2232326 or NC_011144_1_2827533_2826115 or NC_011144_1_3263137_3261725
   KEGG R02678; MetaNetX MNXR95744

11. 2-Propyn-1-al:NAD+ oxidoreductase, EC 1.2.1.3, 1.1.1.70
   H2O + NAD + 2-Propyn-1-al <=> 2 H+ + NADH + Propynoate  (cytosol)
   Genes: NC_011144_1_1133377_1131989 or NC_011144_1_1842043_1843404 or NC_011144_1_2233759_2232326 or NC_011144_1_2827533_2826115 or NC_011144_1_3263137_3261725
   KEGG R02940; MetaNetX MNXR107839

12. D-Glucuronolactone:NAD+ oxidoreductase, EC 1.2.1.3, 1.1.1.70
   2 H2O + NAD + Glucurone => 3 H+ + NADH + D-Glucarate  (cytosol)
   Genes: NC_011144_1_1133377_1131989 or NC_011144_1_1842043_1843404 or NC_011144_1_2233759_2232326 or NC_011144_1_2827533_2826115 or NC_011144_1_3263137_3261725
   KEGG R02957; MetaNetX MNXR95753

13. 4-Trimethylammoniobutanal:NAD+ 1-oxidoreductase, EC 1.2.1.3, 1.1.1.70
   H2O + NAD + 4-Trimethylammoniobutanal <=> 2 H+ + NADH + gamma-butyrobetaine  (cytosol)
   Genes: NC_011144_1_1133377_1131989 or NC_011144_1_1842043_1843404 or NC_011144_1_2233759_2232326 or NC_011144_1_2827533_2826115 or NC_011144_1_3263137_3261725
   KEGG R03283; MetaNetX MNXR108074

14. 3,4-Dihydroxyphenylacetaldehyde:NAD+ oxidoreductase, EC 1.2.1.3, 1.1.1.70
   H2O + NAD + Protocatechuatealdehyde <=> 2 H+ + NADH + Homoprotocatechuate  (cytosol)
   Genes: NC_011144_1_1133377_1131989 or NC_011144_1_1842034_1843413 or NC_011144_1_2233684_2232263 or NC_011144_1_2827533_2826115 or NC_011144_1_3263137_3261725
   KEGG R03300; MetaNetX MNXR94831

15. (S)-Methylmalonate semialdehyde:NAD+ oxidoreductase, EC 1.2.1.3, 1.1.1.70
   H2O + NAD + 3-Oxo-2-methylpropanoate <=> 2 H+ + NADH + Methylmalonate  (cytosol)
   Genes: NC_011144_1_1133377_1131989 or NC_011144_1_1842043_1843404 or NC_011144_1_2233759_2232326 or NC_011144_1_2827533_2826115 or NC_011144_1_3263137_3261725

16. Imidazole acetaldehyde:NAD+ oxidoreductase, EC 1.2.1.3, 1.1.1.70
   H2O + NAD + Imidazole acetaldehyde <=> 2 H+ + NADH + 4-Imidazoleacetate  (cytosol)
   Genes: NC_011144_1_1133377_1131989 or NC_011144_1_1842043_1843404 or NC_011144_1_2233759_2232326 or NC_011144_1_2827533_2826115 or NC_011144_1_3263137_3261725
   KEGG R04065; MetaNetX MNXR95745

17. 3alpha,7alpha-Dihydroxy-5beta-cholestan-26-al:NAD+ oxidoreductase, EC 1.2.1.3, 1.1.1.70
   H2O + NAD + 3alpha,7alpha-Dihydroxy-5beta-cholestan-26-al <=> 2 H+ + NADH + 3alpha,7alpha-Dihydroxy-5beta-cholestanate  (cytosol)
   Genes: NC_011144_1_1133377_1131989 or NC_011144_1_1842043_1843404 or NC_011144_1_2233759_2232326 or NC_011144_1_2827533_2826115 or NC_011144_1_3263137_3261725
   KEGG R04506; MetaNetX MNXR108934

18. 3,4-Dihydroxymandelaldehyde:NAD+ oxidoreductase, EC 1.2.1.3, 1.1.1.70
   H2O + NAD + 3,4-Dihydroxymandelaldehyde <=> 2 H+ + NADH + Dihydroxymandelic acid  (cytosol)
   Genes: NC_011144_1_1133377_1131989 or NC_011144_1_1842034_1843413 or NC_011144_1_2233684_2232263 or NC_011144_1_2827533_2826115 or NC_011144_1_3263137_3261725
   KEGG R04882; MetaNetX MNXR109188

19. 3-Methoxy-4-hydroxyphenylglycolaldehyde:NAD+ oxidoreductase, EC 1.2.1.3, 1.1.1.70
   H2O + NAD + 3-Methoxy-4-hydroxyphenylglycolaldehyde <=> 2 H+ + NADH + Vanillylmandelic acid  (cytosol)
   Genes: NC_011144_1_1133377_1131989 or NC_011144_1_1842034_1843413 or NC_011144_1_2233684_2232263 or NC_011144_1_2827533_2826115 or NC_011144_1_3263137_3261725
   KEGG R04891; MetaNetX MNXR109196

20. 5-Hydroxyindoleacetaldehyde:NAD+ oxidoreductase, EC 1.2.1.3, 1.1.1.70
   H2O + NAD + 5-Hydroxyindoleacetaldehyde <=> 2 H+ + NADH + 5-Hydroxyindoleacetate  (cytosol)
   Genes: NC_011144_1_1133377_1131989 or NC_011144_1_1842043_1843404 or NC_011144_1_2233759_2232326 or NC_011144_1_2827533_2826115 or NC_011144_1_3263137_3261725
   KEGG R04903; MetaNetX MNXR109205

21. N4-Acetylaminobutanal:NAD+ oxidoreductase, EC 1.2.1.3, 1.1.1.70
   H2O + NAD + N4-Acetylaminobutanal <=> 2 H+ + NADH + 4-Acetamidobutanoate  (cytosol)
   Genes: NC_011144_1_1133377_1131989 or NC_011144_1_1842043_1843404 or NC_011144_1_2233759_2232326 or NC_011144_1_2827533_2826115 or NC_011144_1_3263137_3261725
   KEGG R05050; MetaNetX MNXR101805

22. Chloroacetaldehyde:NAD+ oxidoreductase, EC 1.2.1.3, 1.1.1.70
   H2O + NAD + 2-Chloroethanal <=> 2 H+ + NADH + Chloroacetic acid  (cytosol)
   Genes: NC_011144_1_1133377_1131989 or NC_011144_1_1842043_1843404 or NC_011144_1_2233759_2232326 or NC_011144_1_2827533_2826115 or NC_011144_1_3263137_3261725
   KEGG R05286; MetaNetX MNXR109457

23. Aldehyde:NAD+ oxidoreductase, EC 1.2.1.3, 1.1.1.70
   H2O + NAD + Perillaldehyde <=> 2 H+ + NADH + Perillic acid  (cytosol)
   Genes: NC_011144_1_1133377_1131989 or NC_011144_1_1842043_1843404 or NC_011144_1_2233759_2232326 or NC_011144_1_2827533_2826115 or NC_011144_1_3263137_3261725
   KEGG R06366; MetaNetX MNXR110183

24. FACOAL140(ISO), EC 6.2.1.2, 6.2.1.3
   ATP + CoA + fa1 => AMP + PPi + fa1coa  (cytosol)
   Genes: NC_011144_1_2306862_2308418 or NC_011144_1_2389180_2390715

25. FACOAL150(anteiso), EC 6.2.1.2, 6.2.1.3
   ATP + CoA + fa4 => AMP + PPi + fa4coa  (cytosol)
   Genes: NC_011144_1_2306862_2308418 or NC_011144_1_2389180_2390715

26. FACOAL150(ISO), EC 6.2.1.2, 6.2.1.3
   ATP + CoA + fa3 => AMP + PPi + fa3coa  (cytosol)
   Genes: NC_011144_1_2306862_2308418 or NC_011144_1_2389180_2390715

27. FACOAL160(ISO), EC 6.2.1.2, 6.2.1.3
   ATP + CoA + fa6 => AMP + PPi + fa6coa  (cytosol)
   Genes: NC_011144_1_2306862_2308418 or NC_011144_1_2389180_2390715

28. FACOAL170(anteiso), EC 6.2.1.2, 6.2.1.3
   ATP + CoA + fa12 => AMP + PPi + fa12coa  (cytosol)
   Genes: NC_011144_1_2306862_2308418 or NC_011144_1_2389180_2390715

29. FACOAL170(ISO), EC 6.2.1.2, 6.2.1.3
   ATP + CoA + fa11 => AMP + PPi + fa11coa  (cytosol)
   Genes: NC_011144_1_2306862_2308418 or NC_011144_1_2389180_2390715

30. acyl-coenzyme A ligase, EC 6.2.1.2, 6.2.1.3
   ATP + CoA + Myristic acid => H+ + AMP + PPi + Myristoyl-CoA  (cytosol)
   Genes: NC_011144_1_2306862_2308418 or NC_011144_1_2389180_2390715

31. fatty-acid-CoA ligase (decanoate transport via vectoral Co-A coupling), EC 6.2.1.2, 6.2.1.3
   ATP [cytosol] + CoA [cytosol] + H+ [extracellular space] + Decanoate [extracellular space] => 2 H+ [cytosol] + AMP [cytosol] + PPi [cytosol] + Decanoyl-CoA [cytosol]
   Genes: NC_011144_1_2306862_2308418 or NC_011144_1_2389180_2390715

32. fatty-acid-CoA ligase (dodecanoate transport via vectoral Co-A coupling), EC 6.2.1.2, 6.2.1.3
   ATP [cytosol] + CoA [cytosol] + H+ [extracellular space] + ddca [extracellular space] => 2 H+ [cytosol] + AMP [cytosol] + PPi [cytosol] + Lauroyl-CoA [cytosol]
   Genes: NC_011144_1_2306862_2308418 or NC_011144_1_2389180_2390715

33. fatty-acid-CoA ligase (tetradecanoate transport via vectoral Co-A coupling), EC 6.2.1.2, 6.2.1.3
   ATP [cytosol] + CoA [cytosol] + H+ [extracellular space] + Myristic acid [extracellular space] => 2 H+ [cytosol] + AMP [cytosol] + PPi [cytosol] + Myristoyl-CoA [cytosol]
   Genes: NC_011144_1_2306862_2308418 or NC_011144_1_2389180_2390715

34. fatty-acid-CoA ligase (tetradecenoate transport via vectoral Co-A coupling), EC 6.2.1.2, 6.2.1.3
   ATP [cytosol] + CoA [cytosol] + H+ [extracellular space] + tetradecenoate [extracellular space] => H+ [cytosol] + AMP [cytosol] + PPi [cytosol] + Tetradecenoyl-CoA [cytosol]
   Genes: NC_011144_1_2306862_2308418 or NC_011144_1_2389180_2390715

35. fatty-acid-CoA ligase (hexadecanoate transport via vectoral Co-A coupling), EC 6.2.1.2, 6.2.1.3
   ATP [cytosol] + CoA [cytosol] + H+ [extracellular space] + Palmitate [extracellular space] => 2 H+ [cytosol] + AMP [cytosol] + PPi [cytosol] + Palmitoyl-CoA [cytosol]
   Genes: NC_011144_1_2306862_2308418 or NC_011144_1_2389180_2390715

36. fatty-acid-CoA ligase (hexadecenoate transport via vectoral Co-A coupling), EC 6.2.1.2, 6.2.1.3
   ATP [cytosol] + CoA [cytosol] + H+ [extracellular space] + hexadecenoate [extracellular space] => H+ [cytosol] + AMP [cytosol] + PPi [cytosol] + Hexadecenoyl-CoA [cytosol]
   Genes: NC_011144_1_2306862_2308418 or NC_011144_1_2389180_2390715

37. fatty-acid-CoA ligase (octadecanoate transport via vectoral Co-A coupling), EC 6.2.1.2, 6.2.1.3
   ATP [cytosol] + CoA [cytosol] + H+ [extracellular space] + ocdca [extracellular space] => 2 H+ [cytosol] + AMP [cytosol] + PPi [cytosol] + strcoa [cytosol]
   Genes: NC_011144_1_2306862_2308418 or NC_011144_1_2389180_2390715

38. fatty-acid-CoA ligase (octadecenoate transport via vectoral Co-A coupling), EC 6.2.1.2, 6.2.1.3
   ATP [cytosol] + CoA [cytosol] + H+ [extracellular space] + octadecenoate [extracellular space] => H+ [cytosol] + AMP [cytosol] + PPi [cytosol] + Octadecenoyl-CoA [cytosol]
   Genes: NC_011144_1_2306862_2308418 or NC_011144_1_2389180_2390715

39. fatty-acid-CoA ligase (hexanoate transport via vectoral Co-A coupling), EC 6.2.1.2, 6.2.1.3
   ATP [cytosol] + CoA [cytosol] + H+ [extracellular space] + Hexanoate [extracellular space] => 2 H+ [cytosol] + AMP [cytosol] + PPi [cytosol] + Hexanoyl-CoA [cytosol]
   Genes: NC_011144_1_2306862_2308418 or NC_011144_1_2389180_2390715

40. fatty-acid-CoA ligase (octanoate transport via vectoral Co-A coupling), EC 6.2.1.2, 6.2.1.3
   ATP [cytosol] + CoA [cytosol] + H+ [extracellular space] + octanoate [extracellular space] => 2 H+ [cytosol] + AMP [cytosol] + PPi [cytosol] + Octanoyl-CoA [cytosol]
   Genes: NC_011144_1_2306862_2308418 or NC_011144_1_2389180_2390715

41. fatty-acid--CoA ligase (octadecynoate), EC 6.2.1.2, 6.2.1.3
   ATP + CoA + octadecynoate => AMP + PPi + Octadecynoyl-CoA  (cytosol)
   Genes: NC_011144_1_2306862_2308418 or NC_011144_1_2389180_2390715

42. acyl-coenzyme A ligase, EC 6.2.1.2, 6.2.1.3
   ATP + CoA + ocdca => H+ + AMP + PPi + strcoa  (cytosol)
   Genes: NC_011144_1_2306862_2308418 or NC_011144_1_2389180_2390715
   MetaNetX MNXR99164

43. acyl-coenzyme A ligase, EC 6.2.1.2, 6.2.1.3
   ATP + CoA + ddca => H+ + AMP + PPi + Lauroyl-CoA  (cytosol)
   Genes: NC_011144_1_2306862_2308418 or NC_011144_1_2389180_2390715
   MetaNetX MNXR120051

44. fatty-acid--CoA ligase (decanoate), peroxisomal, EC 6.2.1.2, 6.2.1.3
   ATP + CoA + Decanoate => H+ + AMP + PPi + Decanoyl-CoA  (cytosol)
   Genes: NC_011144_1_2306862_2308418 or NC_011144_1_2389180_2390715
   MetaNetX MNXR118203

45. 1-octanal dehydrogenase (NAD+), EC 1.2.1.3, 1.1.1.70
   H2O + NAD + octanal <=> 2 H+ + NADH + octanoate  (cytosol)
   Genes: NC_011144_1_1133377_1131989 or NC_011144_1_1842043_1843404 or NC_011144_1_2233759_2232326 or NC_011144_1_2827533_2826115 or NC_011144_1_3263137_3261725
   MetaNetX MNXR95760

46. octanoyl-CoA ligase, EC 6.2.1.2, 6.2.1.3
   ATP + CoA + octanoate => H+ + AMP + PPi + Octanoyl-CoA  (cytosol)
   Genes: NC_011144_1_2306862_2308418 or NC_011144_1_2389180_2390715
   MetaNetX MNXR99205

47. fatty aldehyde dehydrogenase, EC 1.2.1.3, 1.1.1.70
   H2O + NAD + 1-Octanal <=> 2 H+ + NADH + octanoate  (cytosol)
   Genes: NC_011144_1_1133377_1131989 or NC_011144_1_1842043_1843404 or NC_011144_1_2233759_2232326 or NC_011144_1_2827533_2826115 or NC_011144_1_3263137_3261725

48. fatty-acid--CoA ligase (Iso-C16:1), EC 6.2.1.2, 6.2.1.3
   ATP + CoA + Fatty acid (Iso-C16:1) <=> H+ + AMP + PPi + Iso-C16:1 CoA  (cytosol)
   Genes: NC_011144_1_2306862_2308418 or NC_011144_1_2389180_2390715

49. fatty-acid--CoA ligase (anteiso-C17:1), EC 6.2.1.2, 6.2.1.3
   ATP + CoA + Fatty acid (Anteiso-C17:1) <=> H+ + AMP + PPi + Anteiso-C17:1 CoA  (cytosol)
   Genes: NC_011144_1_2306862_2308418 or NC_011144_1_2389180_2390715

50. fatty-acid--CoA ligase (Iso-C17:1), EC 6.2.1.2, 6.2.1.3
   ATP + CoA + Fatty acid (Iso-C17:1) <=> H+ + AMP + PPi + Iso-C17:1 CoA  (cytosol)
   Genes: NC_011144_1_2306862_2308418 or NC_011144_1_2389180_2390715

51. fatty-acid--CoA ligase (Iso-C14:0), EC 6.2.1.2, 6.2.1.3
   ATP + CoA + fa1 => AMP + PPi + Iso-C14:0 CoA  (cytosol)
   Genes: NC_011144_1_2306862_2308418 or NC_011144_1_2389180_2390715

52. fatty-acid--CoA ligase (anteiso-C15:0), EC 6.2.1.2, 6.2.1.3
   ATP + CoA + fa4 => AMP + PPi + Anteiso-C15:0 CoA  (cytosol)
   Genes: NC_011144_1_2306862_2308418 or NC_011144_1_2389180_2390715

53. fatty-acid--CoA ligase (Iso-C15:0), EC 6.2.1.2, 6.2.1.3
   ATP + CoA + fa3 => AMP + PPi + Iso-C15:0 CoA  (cytosol)
   Genes: NC_011144_1_2306862_2308418 or NC_011144_1_2389180_2390715

54. fatty-acid--CoA ligase (Iso-C16:0), EC 6.2.1.2, 6.2.1.3
   ATP + CoA + fa6 => AMP + PPi + Iso-C16:0 CoA  (cytosol)
   Genes: NC_011144_1_2306862_2308418 or NC_011144_1_2389180_2390715

55. fatty-acid--CoA ligase (Iso-C17:0), EC 6.2.1.2, 6.2.1.3
   ATP + CoA + fa11 => AMP + PPi + Iso-C17:0 CoA  (cytosol)
   Genes: NC_011144_1_2306862_2308418 or NC_011144_1_2389180_2390715

56. acyl coa transferase (c18:1(c9)), EC 6.2.1.2, 6.2.1.3
   ATP + CoA + Oleate => H+ + AMP + PPi + cis-octadec-9-enoyl-coa  (cytosol)
   Genes: NC_011144_1_2306862_2308418 or NC_011144_1_2389180_2390715
   MetaNetX MNXR122919

57. 3-Butyn-1-al:NAD+ oxidoreductase, EC 1.2.1.3, 1.1.1.70
   H2O + NAD + 3-Butyn-1-al <=> 2 H+ + NADH + 3-Butynoate  (cytosol)
   Genes: NC_011144_1_1133377_1131989 or NC_011144_1_1842043_1843404 or NC_011144_1_2233759_2232326 or NC_011144_1_2827533_2826115 or NC_011144_1_3263137_3261725

Subsystem: fatty acid alpha-oxidation II